Pathway: Two-component system - Corynebacterium glutamicum MB001
KEGG pathway cgm02020
Organism: Corynebacterium glutamicum MB001 (Prokaryotes > Bacteria > Actinomycetota > Corynebacterium)
Projected from a reference pathway through KEGG orthologs, so not all of it need apply to this organism.
Class: Environmental Information Processing > Signal transduction

## Interactions and regulation (reference wiring, genes placed by orthology)
Key: -> activation, -| inhibition, => induced expression, =| repressed expression, --- binding, -+- dissociation, ..> indirect effect, -/- lost interaction, ... state change.
Orthophosphate is linked to cgtS4 (relation type not given)
cgtS4 -> cgtR4 (phosphorylation)
cgtR4 => phoB; pstS; cgtS4
cgtS10 -> cgtR10 (phosphorylation)
cgtS2 -> cgtR2 (phosphorylation)
cgtR2 => cgp_0998 [pepD]
mtrB -> mtrA (phosphorylation)
mtrA => cgp_0001 [dnaA]
glnD -> glnK

## Genes
phoB (cgp_2700): alkaline phosphatase [K01077; EC 3.1.3.1]
phoD (cgp_2485): alkaline phosphatase, secreted precursor [K01113; EC 3.1.3.1]
[EC:3.1.3.1]
cgtS4 (cgp_0483): two-component system, sensory histidine kinase [K07768; EC 2.7.13.3]
cgtR4 (cgp_0484): two-component system, transcriptional response regulator [K07776]
pstS (cgp_2846): ABC-type putative phosphate transporter, substrate-binding lipoprotein [K02040]
tctA (cgp_3125): citrate uptake transporter, membrane subunit [K07793]
cgp_3126: citrate uptake transporter, membrane subunit [K07794]
tctC (cgp_3127): citrate uptake transporter, substrate binding protein [K07795]
ctaA (cgp_1769): cytochrome oxidase assembly protein [K02259; EC 1.17.99.9]
cgtS2 (cgp_0997): two-component system, sensory histidine kinase [K07653; EC 2.7.13.3]
cgtR2 (cgp_0996): two-component system, transcriptional response regulator [K07669]
cgp_0998: trypsin-like serine protease [K08372; EC 3.4.21.-]
mtrB (cgp_0864): two-component system, sensory histidine kinase involved in cell wall metabolism and osmoregulation [K07654; EC 2.7.13.3]
mtrA (cgp_0862): two-component system, transcriptional response regulator involved in cell wall metabolism and osmoregulation [K07670]
cgp_0001: chromosomal replication initiator protein DnaA [K02313]
citE (cgp_0985): citryl-CoA lyase (Citrate (pro-3S)-lyase, beta subunit) [K01644; EC 4.1.3.34]
mez (cgp_3335): malate dehydrogenase (oxaloacetate-decarboxylating) (NADP(+)) [K00027; EC 1.1.1.38]
narG (cgp_1344): respiratory nitrate reductase 2, alpha chain [K00370; EC 1.7.5.1, 1.7.99.-]
narH (cgp_1343): respiratory nitrate reductase 2, beta chain [K00371; EC 1.7.5.1, 1.7.99.-]
narI (cgp_1341): respiratory nitrate reductase 2, gamma chain [K00374; EC 1.7.5.1, 1.7.99.-]
narJ (cgp_1342): respiratory nitrate reductase 2, delta chain [K00373]
cgtS10 (cgp_1083): two-component system, sensory histidine kinase [K07778; EC 2.7.13.3]
cgtR10 (cgp_1084): two-component system, transcriptional response regulator [K07693]
cgp_0363: putative secretion ATPase [K02283; EC 7.4.2.8]
cgp_0364: putative membrane protein [K12510]
cgp_0365: putative membrane protein [K12511]
glnD (cgp_2258): putative protein PII uridylyltransferase [K00990; EC 2.7.7.59]
glnK (cgp_2260): nitrogen regulatory protein PII [K04751]
glnA (cgp_2429): glutamate-ammonia ligase [K01915; EC 6.3.1.2]
glnA2 (cgp_2447): glutamate-ammonia ligase [K01915; EC 6.3.1.2]
pcaF (cgp_2625): putative beta-ketoadipyl CoA thiolase [K00626; EC 2.3.1.9]
dctA (cgp_2870): putative secondary H+/Na+:C4-dicarboxylate symporter, dicarboxylate/amino acid:cation symporter (DAACS) family [K11103]
dctX (cgp_2569): putative secondary C4-dicarboxylate transporter permease, tripartite ATP-independent transporter (TRAP-T) family [K11689]
cgp_2546: putative secondary C4-dicarboxylate transporter, tripartite ATP-independent transporter (TRAP-T) family [K11690]
dctM (cgp_2568): putative secondary C4-dicarboxylate transporter permease, tripartite ATP-independent transporter (TRAP-T) family [K11690]
glxR (cgp_0350): transcriptional regulator, Crp-family [K10914]
glsK (cgp_2728): glutaminase [K01425; EC 3.5.1.2]
cydA (cgp_1301): cytochrome d ubiquinol oxidase subunit I [K00425; EC 7.1.1.7]
cydB (cgp_1300): cytochrome d ubiquinol oxidase subunit II [K00426; EC 7.1.1.7]
ptpA2 (cgp_0415): putative protein-tyrosine-phosphatase [K25307; EC 3.1.3.48]
ptpA (cgp_2459): protein-tyrosine-phosphatase [K25307; EC 3.1.3.48]
